Vitamin B6 metabolism in Kluyveromyces marxianus
Subsystem of The Consensus Genome-Scale Metabolic Model of Kluyveromyces marxianus (LabFisUFV/KmarxianusEthanol), a genome-scale metabolic model of Kluyveromyces marxianus. It holds 7 reactions and 6 genes.

reaction | equation | compartment | EC | gene rule | PMID
r_0946: Pyridoxine:NADP+ 4-oxidoreductase | NADP(+) + pyridoxine → H+ + NADPH + pyridoxal | cytoplasm | 1.1.1.65 | KLMA_30365 | -
r_0944: ATP:pyridoxal 5'-phosphotransferase | ATP + pyridoxal → ADP + H+ + pyridoxal 5-phosphate | cytoplasm | 2.7.1.35 | BUD16 or BUD17 | -
r_0947: Pyridoxine:oxygen oxidoreductase (deaminating) | oxygen + pyridoxine → hydrogen peroxide + pyridoxal | cytoplasm | 1.1.3.12, 1.4.3.5 | KLMA_70278 or PDX3 | -
r_0948: ATP:pyridoxine 5'-phosphotransferase | ATP + pyridoxine → ADP + H+ + pyridoxine 5-phosphate | cytoplasm | 2.7.1.35 | BUD16 or BUD17 | -
r_0945: Pyridoxine 5-phosphate:oxygen oxidoreductase | oxygen + pyridoxine 5-phosphate → hydrogen peroxide + pyridoxal 5-phosphate | cytoplasm | 1.4.3.5 | PDX3 | -
r_0949: ATP:pyridoxal 5'-phosphotransferase | ATP + pyridoxamine → ADP + H+ + pyridoxamine 5-phosphate | cytoplasm | 2.7.1.35 | BUD16 or BUD17 | -
r_0950: D-glyceraldehyde 3-phosphate[c]+D-ribulose 5-phosphate[c]+L-glutamine[c]=>3 H2O[c]+L-glutamate[c]+phosphate[c]+pyridoxal 5-phosphate[c] | D-glyceraldehyde 3-phosphate + D-ribulose 5-phosphate + L-glutamine → H+ + 3 H2O + L-glutamate + phosphate + pyridoxal 5-phosphate | cytoplasm | - | SNO3 | -